Path2Models BMID000000141907: Biosynthesis of ansamycins
Organism: Caldilinea aerophila (strain DSM 14535 / JCM 11387 / NBRC 104270 / STL-6-O1)
1 reaction and 1 gene.
The model assigns no subsystems; reactions are grouped by the KEGG pathway of their KEGG reaction, so a group may be only a fragment of its pathway. Arrows are two-way because the pipeline did not curate directions.

reaction | equation | compartment | EC | gene rule | PMID
MNXR60191_i: sedoheptulose-7-phosphate:D-glyceraldehyde-3-phosphate glycolaldehydetransferase | sedoheptulose 7-phosphate(2-) + 1-deoxy-1-imino-D-erythrose 4-phosphate <=> 3-amino-3-deoxy-D-fructose 6-phosphate + D-ribose 5-phosphate | intracellular | 2.2.1.-, 2.2.1.1 | CLDAP_21300 | -